AGORA2 Streptococcus agalactiae FSL S3 062: Glycerophospholipid metabolism
Organism: Streptococcus agalactiae FSL S3 062
133 reactions and 38 genes.

1. 14-methyl-hexa-decanoyl-ACP[acyl-carrier-protein] transferase, EC 2.3.1.180
   14-methyl-hexa-decanoyl-ACP + CoA ⇌ acyl carrier protein + fa12coa,Anteiso-C17:0 CoA Anteisoheptadecanoyl-CoA  (cytosol)
   Genes: WP_001044784.1 or SAG0011_RS0108720
   MetaNetX MNXR53361

2. 2-methylbutanoyl-CoA[acyl-carrier-protein] transferase, EC 2.3.1.180
   2-methylbutanoyl-CoA(4-) + acyl carrier protein ⇌ 2-methylbutanoyl-ACP,2-methylbutyryl-ACP + CoA  (cytosol)
   Genes: WP_001044784.1 or SAG0011_RS0108720
   MetaNetX MNXR53357

3. 12-methyl-tetra-decanoyl-ACP[acyl-carrier-protein] transferase, EC 2.3.1.180
   12-methyl-tetra-decanoyl-ACP + CoA ⇌ acyl carrier protein + fa4coa,Anteiso-C15:0 CoA Anteisopentadecanoyl-CoA  (cytosol)
   Genes: SAG0011_RS0108720 or WP_001044784.1
   MetaNetX MNXR53360

4. 2-methylpropionyl-CoA[acyl-carrier-protein] transferase, EC 2.3.1.180
   acyl carrier protein + isobutyryl-CoA(4-) ⇌ 2-methylpropionyl-ACP,isobutyryl-ACP + CoA  (cytosol)
   Genes: SAG0011_RS0108720 or WP_001044784.1
   MetaNetX MNXR53359

5. 14-methyl-pentadecanoyl-ACP[acyl-carrier-protein] transferase, EC 2.3.1.180
   14-methyl-pentadecanoyl-ACP + CoA ⇌ acyl carrier protein + fa6coa,Iso-C16:0 CoA Isohexadecanoyl-CoA  (cytosol)
   Genes: WP_001044784.1 or SAG0011_RS0108720
   MetaNetX MNXR53365

6. 15-methyl-hexa-decanoyl-ACP[acyl-carrier-protein] transferase, EC 2.3.1.180
   15-methyl-hexa-decanoyl-ACP + CoA ⇌ acyl carrier protein + fa11coa, Iso-C17:0 CoA Isoheptadecanoyl-CoA  (cytosol)
   Genes: WP_001044784.1 or SAG0011_RS0108720
   MetaNetX MNXR53363

7. 13-methyl-tetra-decanoyl-ACP[acyl-carrier-protein] transferase, EC 2.3.1.180
   13-methyl-tetra-decanoyl-ACP + CoA ⇌ acyl carrier protein + fa3coa,Iso-C15:0 CoA Isopentadecanoyl-CoA  (cytosol)
   Genes: SAG0011_RS0108720 or WP_001044784.1
   MetaNetX MNXR53362

8. 12-methyl-tridecanoyl-ACP[acyl-carrier-protein] transferase, EC 2.3.1.180
   12-methyl-tridecanoyl-ACP + CoA ⇌ acyl carrier protein + fa1coa,Iso-C14:0 CoA Isotetradecanoyl-CoA  (cytosol)
   Genes: SAG0011_RS0108720 or WP_001044784.1
   MetaNetX MNXR53364

9. 3-methylbutanoyl-CoA[acyl-carrier-protein] transferase, EC 2.3.1.180
   acyl carrier protein + Isovaleryl-CoA ⇌ 3-methylbutanoyl-ACP,isovaleryl-ACP + CoA  (cytosol)
   Genes: SAG0011_RS0108720 or WP_001044784.1
   MetaNetX MNXR53358

10. hexadecanoyl-ACP[acyl-carrier-protein] transferase, EC 2.3.1.180
   CoA + Palmitoyl-ACP (n-C16:0ACP) ⇌ acyl carrier protein + Palmitoyl-CoA (n-C16:0CoA)  (cytosol)
   Genes: SAG0011_RS0108720 or WP_001044784.1
   MetaNetX MNXR78083

11. stearyl-ACP[acyl-carrier-protein] transferase, EC 2.3.1.180
   CoA + Octadecanoyl-ACP (n-C18:0ACP) ⇌ acyl carrier protein + Stearoyl-CoA (n-C18:0CoA)  (cytosol)
   Genes: WP_001044784.1 or SAG0011_RS0108720
   MetaNetX MNXR53368

12. tetradecanoyl-ACP[acyl-carrier-protein] transferase, EC 2.3.1.180
   CoA + Myristoyl-ACP (n-C14:0ACP) ⇌ acyl carrier protein + Tetradecanoyl-CoA (n-C14:0CoA)  (cytosol)
   Genes: WP_001044784.1 or SAG0011_RS0108720
   MetaNetX MNXR53366

13. myristoyl-1-acylglycerol-3-phosphate O-acyltransferase, EC 2.3.1.51
   1-tetradecanoyl-sn-glycerol 3-phosphate + Tetradecanoyl-CoA (n-C14:0CoA) → CoA + 1,2-ditetradecanoyl-sn-glycerol 3-phosphate  (cytosol)
   Genes: SAG0011_RS0105135
   MetaNetX MNXR94333

14. CDP-diacylglycerol synthetase (n-C14:0), EC 2.7.7.41
   CTP + H+ + 1,2-ditetradecanoyl-sn-glycerol 3-phosphate → CDP-1,2-ditetradecanoylglycerol + Diphosphate  (cytosol)
   Genes: SAG0011_RS0103335 or QOR44_RS09075
   MetaNetX MNXR82152

15. Phosphatidylglycerol synthase (n-C14:0), EC 2.7.8.5
   CDP-1,2-ditetradecanoylglycerol + Glycerol 3-phosphate → CMP + H+ + Phosphatidylglycerophosphate (ditetradecanoyl, n-C14:0)  (cytosol)
   Genes: SAG0011_RS0105470 or WP_000239225.1
   MetaNetX MNXR69693

16. phosphatidylglycerol phosphate phosphatase (n-C14:0), EC 3.1.3.27
   H2O + Phosphatidylglycerophosphate (ditetradecanoyl, n-C14:0) → Phosphatidylglycerol (ditetradecanoyl, n-C14:0) + phosphate  (cytosol)
   Genes: SAG0011_RS0111215
   MetaNetX MNXR94243

17. myristoyl-cardiolipin synthase, EC 2.7.8.-
   2 Phosphatidylglycerol (ditetradecanoyl, n-C14:0) ⇌ cardiolipin (tetratetradecanoyl, n-C14:0) + Glycerol  (cytosol)
   Genes: SAG0011_RS0110420
   MetaNetX MNXR94338

18. palmitoyl-cardiolipin synthase, EC 2.7.8.-
   2 Phosphatidylglycerol (dihexadecanoyl, n-C16:0) ⇌ cardiolipin (tetrahexadecanoyl, n-C16:0) + Glycerol  (cytosol)
   Genes: SAG0011_RS0110420
   MetaNetX MNXR80553

19. stearoyl-cardiolipin synthase, EC 2.7.8.-
   2 Phosphatidylglycerol (dioctadecanoyl, n-C18:0) ⇌ cardiolipin (tetraoctadecanoyl, n-C18:0) + Glycerol  (cytosol)
   Genes: SAG0011_RS0110420
   MetaNetX MNXR80555

20. anteisopentadecanoyl-cardiolipin synthase, EC 2.7.8.-
   2 Phosphatidylglycerol (12-methyl-tetradecanoyl, anteiso-C15) ⇌ cardiolipin (12-methyl-tetradecanoyl, anteiso-C15) + Glycerol  (cytosol)
   Genes: SAG0011_RS0110420
   MetaNetX MNXR80560

21. anteisoheptadecanoyl-cardiolipin synthase, EC 2.7.8.-
   2 Phosphatidylglycerol (14-methyl-hexadecanoyl, anteiso-C17) ⇌ cardiolipin (14-methyl-hexadecanoyl, anteiso-C17) + Glycerol  (cytosol)
   Genes: SAG0011_RS0110420
   MetaNetX MNXR80557

22. isotetradecanoyl-cardiolipin synthase, EC 2.7.8.-
   2 Phosphatidylglycerol (12-methyltridecanoyl, iso-C14) ⇌ cardiolipin (12-methyl-tridecanoyl, iso-C14) + Glycerol  (cytosol)
   Genes: SAG0011_RS0110420
   MetaNetX MNXR80558

23. isopentadecanoyl-cardiolipin synthase, EC 2.7.8.-
   2 Phosphatidylglycerol (13-methyltetradecanoyl, iso-C15) ⇌ cardiolipin (13-methyl-tetradecanoyl, iso-C15) + Glycerol  (cytosol)
   Genes: SAG0011_RS0110420
   MetaNetX MNXR80559

24. isohexadecanoyl-cardiolipin synthase, EC 2.7.8.-
   2 Phosphatidylglycerol (14-methylpentadecanoyl, iso-C16) ⇌ cardiolipin (14-methyl-pentadecanoyl, iso-C16) + Glycerol  (cytosol)
   Genes: SAG0011_RS0110420
   MetaNetX MNXR80561

25. isoheptadecanoyl-cardiolipin synthase, EC 2.7.8.-
   2 Phosphatidylglycerol (15-methyl-hexadecanoyl, iso-C17) ⇌ cardiolipin (15-methyl-hexadecanoyl, iso-C17) + Glycerol  (cytosol)
   Genes: SAG0011_RS0110420
   MetaNetX MNXR80556

26. Glycerol dehydrogenase, EC 1.1.1.6
   Glycerol + NAD+ → glycerone + H+ + NADH  (cytosol)
   Genes: (SAG0011_RS0104045 or QOR44_RS01865 or SAG0011_RS0104595 or QOR44_RS09470) or (SAG0011_RS0104595 or QOR44_RS09470 or SAG0011_RS0104045 or QOR44_RS01865)
   MetaNetX MNXR69172

27. Glycerol Kinase, EC 2.7.1.30
   ATP + Glycerol → ADP + Glycerol 3-phosphate + H+  (cytosol)
   Genes: SAG0011_RS0107990 or glpK
   Rhea 21647; KEGG R00847; MetaNetX MNXR100348

28. glycerol-3-phosphate acyltransferase (C12:0), EC 2.3.1.15
   Dodecanoyl-ACP (n-C12:0ACP) + Glycerol 3-phosphate → 1-acyl-sn-glycerol 3-phosphate(2-) + acyl carrier protein  (cytosol)
   Genes: WP_001021322.1 or (unknown gene and SAG0011_RS0111485)
   MetaNetX MNXR55513

29. 1-tetradecanoyl-sn-glycerol 3-phosphate O-acyltransferase (n-C12:0), EC 2.3.1.51
   1-acyl-sn-glycerol 3-phosphate(2-) + Dodecanoyl-ACP (n-C12:0ACP) → acyl carrier protein + 1,2-didodecanoyl-sn-glycerol 3-phosphate  (cytosol)
   Genes: SAG0011_RS0105135
   MetaNetX MNXR68311

30. CDP-diacylglycerol synthetase (n-C12:0), EC 2.7.7.41
   CTP + H+ + 1,2-didodecanoyl-sn-glycerol 3-phosphate → CDP-1,2-didodecanoylglycerol + Diphosphate  (cytosol)
   Genes: QOR44_RS09075 or SAG0011_RS0103335
   MetaNetX MNXR68647

31. Phosphatidylglycerol synthase (n-C12:0), EC 2.7.8.5
   CDP-1,2-didodecanoylglycerol + Glycerol 3-phosphate → CMP + H+ + Phosphatidylglycerophosphate (didodecanoyl, n-C12:0)  (cytosol)
   Genes: WP_000239225.1 or SAG0011_RS0105470
   MetaNetX MNXR69692

32. phosphatidylglycerol phosphate phosphatase (n-C14:0), EC 3.1.3.27
   H2O + Phosphatidylglycerophosphate (didodecanoyl, n-C12:0) → Phosphatidylglycerol (didodecanoyl, n-C12:0) + phosphate  (cytosol)
   Genes: SAG0011_RS0111215
   MetaNetX MNXR69680

33. glycerol-3-phosphate acyltransferase (C14:0), EC 2.3.1.15
   Glycerol 3-phosphate + Myristoyl-ACP (n-C14:0ACP) → 1-tetradecanoyl-sn-glycerol 3-phosphate + acyl carrier protein  (cytosol)
   Genes: WP_001021322.1 or (SAG0011_RS0111485 and unknown gene)
   MetaNetX MNXR69065

34. 1-tetradecanoyl-sn-glycerol 3-phosphate O-acyltransferase (n-C14:0), EC 2.3.1.51
   1-tetradecanoyl-sn-glycerol 3-phosphate + Myristoyl-ACP (n-C14:0ACP) → acyl carrier protein + 1,2-ditetradecanoyl-sn-glycerol 3-phosphate  (cytosol)
   Genes: SAG0011_RS0105135
   MetaNetX MNXR81582

35. glycerol-3-phosphate acyltransferase (C14:1), EC 2.3.1.15
   Glycerol 3-phosphate + cis-tetradec-7-enoyl-[acyl-carrier protein] (n-C14:1) → 1-tetradec-7-enoyl-sn-glycerol 3-phosphate + acyl carrier protein  (cytosol)
   Genes: WP_001021322.1 or (unknown gene and SAG0011_RS0111485)
   MetaNetX MNXR69066

36. 1-tetradec-7-enoyl-sn-glycerol 3-phosphate O-acyltransferase (n-C14:1), EC 2.3.1.51
   1-tetradec-7-enoyl-sn-glycerol 3-phosphate + cis-tetradec-7-enoyl-[acyl-carrier protein] (n-C14:1) → acyl carrier protein + 1,2-ditetradec-7-enoyl-sn-glycerol 3-phosphate  (cytosol)
   Genes: SAG0011_RS0105135
   MetaNetX MNXR68313

37. CDP-diacylglycerol synthetase (n-C14:1), EC 2.7.7.41
   CTP + H+ + 1,2-ditetradec-7-enoyl-sn-glycerol 3-phosphate → CDP-1,2-ditetradec-7-enoylglycerol + Diphosphate  (cytosol)
   Genes: QOR44_RS09075 or SAG0011_RS0103335
   MetaNetX MNXR68649

38. Phosphatidylglycerol synthase (n-C14:1), EC 2.7.8.5
   CDP-1,2-ditetradec-7-enoylglycerol + Glycerol 3-phosphate → CMP + H+ + Phosphatidylglycerophosphate (ditetradec-7-enoyl, n-C14:1)  (cytosol)
   Genes: SAG0011_RS0105470 or WP_000239225.1
   MetaNetX MNXR69694

39. phosphatidylglycerol phosphate phosphatase (n-C14:1), EC 3.1.3.27
   H2O + Phosphatidylglycerophosphate (ditetradec-7-enoyl, n-C14:1) → Phosphatidylglycerol (ditetradec-7-enoyl, n-C14:1) + phosphate  (cytosol)
   Genes: SAG0011_RS0111215
   MetaNetX MNXR94244

40. glycerol-3-phosphate acyltransferase (C16:0), EC 2.3.1.15
   Glycerol 3-phosphate + Palmitoyl-ACP (n-C16:0ACP) → 1-hexadecanoyl-sn-glycerol 3-phosphate + acyl carrier protein  (cytosol)
   Genes: WP_001021322.1 or (unknown gene and SAG0011_RS0111485)
   MetaNetX MNXR69067

41. palmitoyl-1-acylglycerol-3-phosphate O-acyltransferase, EC 2.3.1.51
   1-hexadecanoyl-sn-glycerol 3-phosphate + Palmitoyl-CoA (n-C16:0CoA) → CoA + 1,2-dihexadecanoyl-sn-glycerol 3-phosphate  (cytosol)
   Genes: SAG0011_RS0105135
   MetaNetX MNXR94332

42. CDP-diacylglycerol synthetase (n-C16:0), EC 2.7.7.41
   CTP + H+ + 1,2-dihexadecanoyl-sn-glycerol 3-phosphate → CDP-1,2-dihexadecanoylglycerol + Diphosphate  (cytosol)
   Genes: SAG0011_RS0103335 or QOR44_RS09075
   MetaNetX MNXR82153

43. Phosphatidylglycerol synthase (n-C16:0), EC 2.7.8.5
   CDP-1,2-dihexadecanoylglycerol + Glycerol 3-phosphate → CMP + H+ + Phosphatidylglycerophosphate (dihexadecanoyl, n-C16:0)  (cytosol)
   Genes: WP_000239225.1 or SAG0011_RS0105470
   MetaNetX MNXR69695

44. phosphatidylglycerol phosphate phosphatase (n-C16:0), EC 3.1.3.27
   H2O + Phosphatidylglycerophosphate (dihexadecanoyl, n-C16:0) → Phosphatidylglycerol (dihexadecanoyl, n-C16:0) + phosphate  (cytosol)
   Genes: SAG0011_RS0111215
   MetaNetX MNXR69683

45. 1-hexadecanoyl-sn-glycerol 3-phosphate O-acyltransferase (n-C16:0), EC 2.3.1.51
   1-hexadecanoyl-sn-glycerol 3-phosphate + Palmitoyl-ACP (n-C16:0ACP) → acyl carrier protein + 1,2-dihexadecanoyl-sn-glycerol 3-phosphate  (cytosol)
   Genes: SAG0011_RS0105135
   MetaNetX MNXR81583

46. glycerol-3-phosphate acyltransferase (C16:1), EC 2.3.1.15
   Glycerol 3-phosphate + cis-hexadec-9-enoyl-[acyl-carrier protein] (n-C16:1) → 1-hexadec-9-enoyl-sn-glycerol 3-phosphate + acyl carrier protein  (cytosol)
   Genes: WP_001021322.1 or (SAG0011_RS0111485 and unknown gene)
   MetaNetX MNXR82925

47. 1-hexadec-7-enoyl-sn-glycerol 3-phosphate O-acyltransferase (n-C16:1), EC 2.3.1.51
   1-hexadec-9-enoyl-sn-glycerol 3-phosphate + cis-hexadec-9-enoyl-[acyl-carrier protein] (n-C16:1) → acyl carrier protein + 1,2-dihexadec-9-enoyl-sn-glycerol 3-phosphate  (cytosol)
   Genes: SAG0011_RS0105135
   MetaNetX MNXR81585

48. CDP-diacylglycerol synthetase (n-C16:1), EC 2.7.7.41
   CTP + H+ + 1,2-dihexadec-9-enoyl-sn-glycerol 3-phosphate → CDP-1,2-dihexadec-9-enoylglycerol + Diphosphate  (cytosol)
   Genes: QOR44_RS09075 or SAG0011_RS0103335
   MetaNetX MNXR68652

49. Phosphatidylglycerol synthase (n-C16:1), EC 2.7.8.5
   CDP-1,2-dihexadec-9-enoylglycerol + Glycerol 3-phosphate → CMP + H+ + Phosphatidylglycerophosphate (dihexadec-9-enoyl, n-C16:1)  (cytosol)
   Genes: WP_000239225.1 or SAG0011_RS0105470
   MetaNetX MNXR69697

50. phosphatidylglycerol phosphate phosphatase (n-C16:1), EC 3.1.3.27
   H2O + Phosphatidylglycerophosphate (dihexadec-9-enoyl, n-C16:1) → Phosphatidylglycerol (dihexadec-9-enoyl, n-C16:1) + phosphate  (cytosol)
   Genes: SAG0011_RS0111215
   MetaNetX MNXR69685

51. glycerol-3-phosphate acyltransferase (C18:0), EC 2.3.1.15
   Glycerol 3-phosphate + Octadecanoyl-ACP (n-C18:0ACP) → 1-octadecanoyl-sn-glycerol 3-phosphate + acyl carrier protein  (cytosol)
   Genes: WP_001021322.1 or (SAG0011_RS0111485 and unknown gene)
   MetaNetX MNXR82926

52. stearoyl-1-acylglycerol-3-phosphate O-acyltransferase, EC 2.3.1.51
   1-octadecanoyl-sn-glycerol 3-phosphate + Stearoyl-CoA (n-C18:0CoA) → CoA + 1,2-dioctadecanoyl-sn-glycerol 3-phosphate  (cytosol)
   Genes: SAG0011_RS0105135
   MetaNetX MNXR94334

53. CDP-diacylglycerol synthetase (n-C18:0), EC 2.7.7.41
   CTP + H+ + 1,2-dioctadecanoyl-sn-glycerol 3-phosphate → CDP-1,2-dioctadecanoylglycerol + Diphosphate  (cytosol)
   Genes: SAG0011_RS0103335 or QOR44_RS09075
   MetaNetX MNXR82154

54. Phosphatidylglycerol synthase (n-C18:0), EC 2.7.8.5
   CDP-1,2-dioctadecanoylglycerol + Glycerol 3-phosphate → CMP + H+ + Phosphatidylglycerophosphate (dioctadecanoyl, n-C18:0)  (cytosol)
   Genes: WP_000239225.1 or SAG0011_RS0105470
   MetaNetX MNXR69698

55. phosphatidylglycerol phosphate phosphatase (n-C18:0), EC 3.1.3.27
   H2O + Phosphatidylglycerophosphate (dioctadecanoyl, n-C18:0) → Phosphatidylglycerol (dioctadecanoyl, n-C18:0) + phosphate  (cytosol)
   Genes: SAG0011_RS0111215
   MetaNetX MNXR69686

56. Phosphatidylserine syntase (n-C18:0), EC 2.7.8.8
   CDP-1,2-dioctadecanoylglycerol + L-serine → CMP + H+ + phosphatidylserine (dioctadecanoyl, n-C18:0)  (cytosol)
   MetaNetX MNXR69817

57. Phosphatidylserine decarboxylase (n-C18:0), EC 4.1.1.65
   H+ + phosphatidylserine (dioctadecanoyl, n-C18:0) → CO2 + phosphatidylethanolamine (dioctadecanoyl, n-C18:0)  (cytosol)
   MetaNetX MNXR69806

58. Phosphatidate phosphatase (n-C18:0), EC 3.1.3.4
   H2O + 1,2-dioctadecanoyl-sn-glycerol 3-phosphate → 1,2-Diacyl-sn-glycerol (dioctadecanoyl, n-C18:0) + phosphate  (cytosol)
   MetaNetX MNXR94236

59. diacylglycerol kinase (n-C18:0), EC 2.7.1.107
   1,2-Diacyl-sn-glycerol (dioctadecanoyl, n-C18:0) + ATP → ADP + H+ + 1,2-dioctadecanoyl-sn-glycerol 3-phosphate  (cytosol)
   Genes: WP_000744288.1 or SAG0011_RS0109580 or WP_000833759.1
   MetaNetX MNXR94183

60. 1-octadecanoyl-sn-glycerol 3-phosphate O-acyltransferase (n-C18:0), EC 2.3.1.51
   1-octadecanoyl-sn-glycerol 3-phosphate + Octadecanoyl-ACP (n-C18:0ACP) → acyl carrier protein + 1,2-dioctadecanoyl-sn-glycerol 3-phosphate  (cytosol)
   Genes: SAG0011_RS0105135
   MetaNetX MNXR81586

61. glycerol-3-phosphate acyltransferase (C18:1), EC 2.3.1.15
   Glycerol 3-phosphate + cis-octadec-11-enoyl-[acyl-carrier protein] (n-C18:1) → 1-octadec-11-enoyl-sn-glycerol 3-phosphate + acyl carrier protein  (cytosol)
   Genes: WP_001021322.1 or (unknown gene and SAG0011_RS0111485)
   MetaNetX MNXR82928

62. 1-octadec-7-enoyl-sn-glycerol 3-phosphate O-acyltransferase (n-C18:1), EC 2.3.1.51
   1-octadec-11-enoyl-sn-glycerol 3-phosphate + cis-octadec-11-enoyl-[acyl-carrier protein] (n-C18:1) → acyl carrier protein + 1,2-dioctadec-11-enoyl-sn-glycerol 3-phosphate  (cytosol)
   Genes: SAG0011_RS0105135
   MetaNetX MNXR81588

63. CDP-diacylglycerol synthetase (n-C18:1), EC 2.7.7.41
   CTP + H+ + 1,2-dioctadec-11-enoyl-sn-glycerol 3-phosphate → CDP-1,2-dioctadec-11-enoylglycerol + Diphosphate  (cytosol)
   Genes: SAG0011_RS0103335 or QOR44_RS09075
   MetaNetX MNXR68654

64. Phosphatidylglycerol synthase (n-C18:1), EC 2.7.8.5
   CDP-1,2-dioctadec-11-enoylglycerol + Glycerol 3-phosphate → CMP + H+ + Phosphatidylglycerophosphate (dioctadec-11-enoyl, n-C18:1)  (cytosol)
   Genes: WP_000239225.1 or SAG0011_RS0105470
   MetaNetX MNXR69699

65. phosphatidylglycerol phosphate phosphatase (n-C18:1), EC 3.1.3.27
   H2O + Phosphatidylglycerophosphate (dioctadec-11-enoyl, n-C18:1) → Phosphatidylglycerol (dioctadec-11-enoyl, n-C18:1) + phosphate  (cytosol)
   Genes: SAG0011_RS0111215
   MetaNetX MNXR69687

66. anteisopentadecanoyl-glycerol-3-phosphate O-acyltransferase, EC 2.3.1.15
   fa4coa,Anteiso-C15:0 CoA Anteisopentadecanoyl-CoA + Glycerol 3-phosphate + H+ → 1-anteisopentadecanoyl-sn-glycerol 3-phosphate (12-methyl-tetradecanoyl, anteiso-C15) + CoA  (cytosol)
   Genes: WP_001021322.1 or (SAG0011_RS0111485 and unknown gene)
   MetaNetX MNXR28666

67. anteisopentadecanoyl-1-acylglycerol-3-phosphate O-acyltransferase, EC 2.3.1.51
   1-anteisopentadecanoyl-sn-glycerol 3-phosphate (12-methyl-tetradecanoyl, anteiso-C15) + fa4coa,Anteiso-C15:0 CoA Anteisopentadecanoyl-CoA → CoA + H+ + 1,2-dianteisopentadecanoyl-sn-glycerol 3-phosphate (12-methyl-tetradecanoyl, anteiso-C15)  (cytosol)
   Genes: SAG0011_RS0105135
   MetaNetX MNXR28675

68. anteisopentadecanoyl-phosphatidate cytidylyltransferase, EC 2.7.7.41
   CTP + H+ + 1,2-dianteisopentadecanoyl-sn-glycerol 3-phosphate (12-methyl-tetradecanoyl, anteiso-C15) → CDP-1,2-dianteisopentadecanoylglycerol (12-methyl-tetradecanoyl, anteiso-C15) + Diphosphate  (cytosol)
   Genes: SAG0011_RS0103335 or QOR44_RS09075
   MetaNetX MNXR80505

69. anteisopentadecanoyl-CDPdiacylglycerolsn-glycerol-3-phosphate 3-phosphatidyltransferase, EC 2.7.8.5
   CDP-1,2-dianteisopentadecanoylglycerol (12-methyl-tetradecanoyl, anteiso-C15) + Glycerol 3-phosphate → CMP + H+ + Phosphatidylglycerophosphate (12-methyl-tetradecanoyl, anteiso-C15)  (cytosol)
   Genes: WP_000239225.1 or SAG0011_RS0105470
   MetaNetX MNXR28720

70. anteisopentadecanoyl-Phosphatidylglycerophosphate phosphohydrolase, EC 3.1.3.27
   H2O + Phosphatidylglycerophosphate (12-methyl-tetradecanoyl, anteiso-C15) → Phosphatidylglycerol (12-methyl-tetradecanoyl, anteiso-C15) + phosphate  (cytosol)
   Genes: SAG0011_RS0111215
   MetaNetX MNXR28726

71. anteisoheptadecanoyl-glycerol-3-phosphate O-acyltransferase, EC 2.3.1.15
   fa12coa,Anteiso-C17:0 CoA Anteisoheptadecanoyl-CoA + Glycerol 3-phosphate → 1-anteisoheptadecanoyl-sn-glycerol 3-phosphate (14-methyl-hexadecanoyl, anteiso-C17) + CoA  (cytosol)
   Genes: WP_001021322.1 or (SAG0011_RS0111485 and unknown gene)
   MetaNetX MNXR28663

72. anteisoheptadecanoyl-1-acylglycerol-3-phosphate O-acyltransferase, EC 2.3.1.51
   1-anteisoheptadecanoyl-sn-glycerol 3-phosphate (14-methyl-hexadecanoyl, anteiso-C17) + fa12coa,Anteiso-C17:0 CoA Anteisoheptadecanoyl-CoA → CoA + 1,2-dianteisoheptadecanoyl-sn-glycerol 3-phosphate (14-methyl-hexadecanoyl, anteiso-C17)  (cytosol)
   Genes: SAG0011_RS0105135
   MetaNetX MNXR28671

73. anteisoheptadecanoyl-phosphatidate cytidylyltransferase, EC 2.7.7.41
   CTP + H+ + 1,2-dianteisoheptadecanoyl-sn-glycerol 3-phosphate (14-methyl-hexadecanoyl, anteiso-C17) → CDP-1,2-dianteisoheptadecanoylglycerol (14-methyl-hexadecanoyl, anteiso-C17) + Diphosphate  (cytosol)
   Genes: QOR44_RS09075 or SAG0011_RS0103335
   MetaNetX MNXR80502

74. anteisoheptadecanoyl-CDPdiacylglycerolsn-glycerol-3-phosphate 3-phosphatidyltransferase, EC 2.7.8.5
   CDP-1,2-dianteisoheptadecanoylglycerol (14-methyl-hexadecanoyl, anteiso-C17) + Glycerol 3-phosphate → CMP + H+ + Phosphatidylglycerophosphate (14-methyl-hexadecanoyl, anteiso-C17)  (cytosol)
   Genes: SAG0011_RS0105470 or WP_000239225.1
   MetaNetX MNXR28717

75. anteisoheptadecanoyl-Phosphatidylglycerophosphate phosphohydrolase, EC 3.1.3.27
   H2O + Phosphatidylglycerophosphate (14-methyl-hexadecanoyl, anteiso-C17) → Phosphatidylglycerol (14-methyl-hexadecanoyl, anteiso-C17) + phosphate  (cytosol)
   Genes: SAG0011_RS0111215
   MetaNetX MNXR28723

76. anteisoheptadecanoyl-CDPdiacylglycerol-serine O-phosphatidyltransferase, EC 2.7.8.8
   CDP-1,2-dianteisoheptadecanoylglycerol (14-methyl-hexadecanoyl, anteiso-C17) + L-serine → CMP + H+ + Phosphatidylserine (14-methyl-hexadecanoyl, anteiso-C17)  (cytosol)
   MetaNetX MNXR28684

77. anteisoheptadecanoyl-phosphatidylserine decarboxylase, EC 4.1.1.65
   H+ + Phosphatidylserine (14-methyl-hexadecanoyl, anteiso-C17) → CO2 + Phosphatidylethanolamine (14-methyl-hexadecanoyl, anteiso-C17)  (cytosol)
   MetaNetX MNXR28690

78. anteisoheptadecanoyl-phosphatidic acid phosphatase, EC 3.1.3.4
   H2O + 1,2-dianteisoheptadecanoyl-sn-glycerol 3-phosphate (14-methyl-hexadecanoyl, anteiso-C17) → 1,2-Dianteisoheptadecanoyl-sn-glycerol + phosphate  (cytosol)
   MetaNetX MNXR28696

79. anteisoheptadecanoyl-UDP-glucosyltransferase (monoglucosyl)
   1,2-Dianteisoheptadecanoyl-sn-glycerol + UDPglucose ⇌ H+ + Monoglucosyl-1,2 dianteisoheptadecanoylglycerol + UDP  (cytosol)
   MetaNetX MNXR80529

80. anteisoheptadecanoyl-UDP-glucosyltransferase (diglucosyl)
   Monoglucosyl-1,2 dianteisoheptadecanoylglycerol + UDPglucose ⇌ Diglucosyl-1,2 dianteisoheptadecanoylglycerol + H+ + UDP  (cytosol)
   MetaNetX MNXR80520

81. anteisoheptadecanoyl-Diacylglycerol kinase, EC 2.7.1.107
   1,2-Dianteisoheptadecanoyl-sn-glycerol + ATP → ADP + H+ + 1,2-dianteisoheptadecanoyl-sn-glycerol 3-phosphate (14-methyl-hexadecanoyl, anteiso-C17)  (cytosol)
   Genes: WP_000833759.1 or SAG0011_RS0109580 or WP_000744288.1
   MetaNetX MNXR28711

82. isotetradecanoyl-glycerol-3-phosphate O-acyltransferase, EC 2.3.1.15
   Glycerol 3-phosphate + H+ + fa1coa,Iso-C14:0 CoA Isotetradecanoyl-CoA → 1-isotetradecanoyl-sn-glycerol 3-phosphate (12-methyl-tridecanoyl, iso-C14) + CoA  (cytosol)
   Genes: WP_001021322.1 or (unknown gene and SAG0011_RS0111485)
   MetaNetX MNXR28664

83. isotetradecanoyl-1-acylglycerol-3-phosphate O-acyltransferase, EC 2.3.1.51
   1-isotetradecanoyl-sn-glycerol 3-phosphate (12-methyl-tridecanoyl, iso-C14) + fa1coa,Iso-C14:0 CoA Isotetradecanoyl-CoA → CoA + H+ + 1,2-diisotetradecanoyl-sn-glycerol 3-phosphate (12-methyl-tridecanoyl, iso-C14)  (cytosol)
   Genes: SAG0011_RS0105135
   MetaNetX MNXR28673

84. isotetradecanoyl-phosphatidate cytidylyltransferase, EC 2.7.7.41
   CTP + H+ + 1,2-diisotetradecanoyl-sn-glycerol 3-phosphate (12-methyl-tridecanoyl, iso-C14) → CDP-1,2-diisotetradecanoylglycerol (12-methyl-tridecanoyl, iso-C14) + Diphosphate  (cytosol)
   Genes: QOR44_RS09075 or SAG0011_RS0103335
   MetaNetX MNXR80503

85. isotetradecanoyl-CDPdiacylglycerolsn-glycerol-3-phosphate 3-phosphatidyltransferase, EC 2.7.8.5
   CDP-1,2-diisotetradecanoylglycerol (12-methyl-tridecanoyl, iso-C14) + Glycerol 3-phosphate → CMP + H+ + Phosphatidylglycerophosphate (12-methyltridecanoyl, iso-C14)  (cytosol)
   Genes: WP_000239225.1 or SAG0011_RS0105470
   MetaNetX MNXR28718

86. isotetradecanoyl-Phosphatidylglycerophosphate phosphohydrolase, EC 3.1.3.27
   H2O + Phosphatidylglycerophosphate (12-methyltridecanoyl, iso-C14) → Phosphatidylglycerol (12-methyltridecanoyl, iso-C14) + phosphate  (cytosol)
   Genes: SAG0011_RS0111215
   MetaNetX MNXR28724

87. isopentadecanoyl-glycerol-3-phosphate O-acyltransferase, EC 2.3.1.15
   Glycerol 3-phosphate + H+ + fa3coa,Iso-C15:0 CoA Isopentadecanoyl-CoA → 1-isopentadecanoyl-sn-glycerol 3-phosphate (13-methyl-tetradecanoyl, iso-C15) + CoA  (cytosol)
   Genes: WP_001021322.1 or (SAG0011_RS0111485 and unknown gene)
   MetaNetX MNXR28665

88. isopentadecanoyl-1-acylglycerol-3-phosphate O-acyltransferase, EC 2.3.1.51
   1-isopentadecanoyl-sn-glycerol 3-phosphate (13-methyl-tetradecanoyl, iso-C15) + fa3coa,Iso-C15:0 CoA Isopentadecanoyl-CoA → CoA + H+ + 1,2-diisopentadecanoyl-sn-glycerol 3-phosphate (13-methyl-tetradecanoyl, iso-C15)  (cytosol)
   Genes: SAG0011_RS0105135
   MetaNetX MNXR28674

89. isopentadecanoyl-phosphatidate cytidylyltransferase, EC 2.7.7.41
   CTP + H+ + 1,2-diisopentadecanoyl-sn-glycerol 3-phosphate (13-methyl-tetradecanoyl, iso-C15) → CDP-1,2-diisopentadecanoylglycerol (13-methyl-tetradecanoyl, iso-C15) + Diphosphate  (cytosol)
   Genes: QOR44_RS09075 or SAG0011_RS0103335
   MetaNetX MNXR80504

90. isopentadecanoyl-CDPdiacylglycerolsn-glycerol-3-phosphate 3-phosphatidyltransferase, EC 2.7.8.5
   CDP-1,2-diisopentadecanoylglycerol (13-methyl-tetradecanoyl, iso-C15) + Glycerol 3-phosphate → CMP + H+ + Phosphatidylglycerophosphate (13-methyltetradecanoyl, iso-C15)  (cytosol)
   Genes: WP_000239225.1 or SAG0011_RS0105470
   MetaNetX MNXR28719

91. isopentadecanoyl-Phosphatidylglycerophosphate phosphohydrolase, EC 3.1.3.27
   H2O + Phosphatidylglycerophosphate (13-methyltetradecanoyl, iso-C15) → Phosphatidylglycerol (13-methyltetradecanoyl, iso-C15) + phosphate  (cytosol)
   Genes: SAG0011_RS0111215
   MetaNetX MNXR28725

92. isohexadecanoyl-glycerol-3-phosphate O-acyltransferase, EC 2.3.1.15
   Glycerol 3-phosphate + H+ + fa6coa,Iso-C16:0 CoA Isohexadecanoyl-CoA → 1-isohexadecanoyl-sn-glycerol 3-phosphate (14-methyl-pentadecanoyl, iso-C16) + CoA  (cytosol)
   Genes: WP_001021322.1 or (SAG0011_RS0111485 and unknown gene)
   MetaNetX MNXR28667

93. isohexadecanoyl-1-acylglycerol-3-phosphate O-acyltransferase, EC 2.3.1.51
   1-isohexadecanoyl-sn-glycerol 3-phosphate (14-methyl-pentadecanoyl, iso-C16) + fa6coa,Iso-C16:0 CoA Isohexadecanoyl-CoA → CoA + H+ + 1,2-diisohexadecanoyl-sn-glycerol 3-phosphate (14-methyl-pentadecanoyl, iso-C16)  (cytosol)
   Genes: SAG0011_RS0105135
   MetaNetX MNXR28676

94. isohexadecanoyl-phosphatidate cytidylyltransferase, EC 2.7.7.41
   CTP + H+ + 1,2-diisohexadecanoyl-sn-glycerol 3-phosphate (14-methyl-pentadecanoyl, iso-C16) → CDP-1,2-diisohexadecanoylglycerol (14-methyl-pentadecanoyl, iso-C16) + Diphosphate  (cytosol)
   Genes: SAG0011_RS0103335 or QOR44_RS09075
   MetaNetX MNXR80506

95. isohexadecanoyl-CDPdiacylglycerolsn-glycerol-3-phosphate 3-phosphatidyltransferase, EC 2.7.8.5
   CDP-1,2-diisohexadecanoylglycerol (14-methyl-pentadecanoyl, iso-C16) + Glycerol 3-phosphate → CMP + H+ + Phosphatidylglycerophosphate (14-methylpentadecanoyl, iso-C16)  (cytosol)
   Genes: SAG0011_RS0105470 or WP_000239225.1
   MetaNetX MNXR28721

96. isohexadecanoyl-Phosphatidylglycerophosphate phosphohydrolase, EC 3.1.3.27
   H2O + Phosphatidylglycerophosphate (14-methylpentadecanoyl, iso-C16) → Phosphatidylglycerol (14-methylpentadecanoyl, iso-C16) + phosphate  (cytosol)
   Genes: SAG0011_RS0111215
   MetaNetX MNXR28727

97. isoheptadecanoyl-glycerol-3-phosphate O-acyltransferase, EC 2.3.1.15
   Glycerol 3-phosphate + fa11coa, Iso-C17:0 CoA Isoheptadecanoyl-CoA → 1-isoheptadecanoyl-sn-glycerol 3-phosphate (15-methyl-hexadecanoyl, iso-C17) + CoA  (cytosol)
   Genes: WP_001021322.1 or (unknown gene and SAG0011_RS0111485)
   MetaNetX MNXR28662

98. isoheptadecanoyl-1-acylglycerol-3-phosphate O-acyltransferase, EC 2.3.1.51
   1-isoheptadecanoyl-sn-glycerol 3-phosphate (15-methyl-hexadecanoyl, iso-C17) + fa11coa, Iso-C17:0 CoA Isoheptadecanoyl-CoA → CoA + 1,2-diisoheptadecanoyl-sn-glycerol 3-phosphate (15-methyl-hexadecanoyl, iso-C17)  (cytosol)
   Genes: SAG0011_RS0105135
   MetaNetX MNXR28672

99. isoheptadecanoyl-phosphatidate cytidylyltransferase, EC 2.7.7.41
   CTP + H+ + 1,2-diisoheptadecanoyl-sn-glycerol 3-phosphate (15-methyl-hexadecanoyl, iso-C17) → CDP-1,2-diisoheptadecanoylglycerol (15-methyl-hexadecanoyl, iso-C17) + Diphosphate  (cytosol)
   Genes: SAG0011_RS0103335 or QOR44_RS09075
   MetaNetX MNXR80501

100. isoheptadecanoyl-CDPdiacylglycerolsn-glycerol-3-phosphate 3-phosphatidyltransferase, EC 2.7.8.5
   CDP-1,2-diisoheptadecanoylglycerol (15-methyl-hexadecanoyl, iso-C17) + Glycerol 3-phosphate → CMP + H+ + Phosphatidylglycerophosphate (15-methyl-hexadecanoyl, iso-C17)  (cytosol)
   Genes: WP_000239225.1 or SAG0011_RS0105470
   MetaNetX MNXR28716

101. isoheptadecanoyl-Phosphatidylglycerophosphate phosphohydrolase, EC 3.1.3.27
   H2O + Phosphatidylglycerophosphate (15-methyl-hexadecanoyl, iso-C17) → Phosphatidylglycerol (15-methyl-hexadecanoyl, iso-C17) + phosphate  (cytosol)
   Genes: SAG0011_RS0111215
   MetaNetX MNXR28722

102. isoheptadecanoyl-CDPdiacylglycerol-serine O-phosphatidyltransferase, EC 2.7.8.8
   CDP-1,2-diisoheptadecanoylglycerol (15-methyl-hexadecanoyl, iso-C17) + L-serine → CMP + H+ + Phosphatidylserine (15-methyl-hexadecanoyl, iso-C17)  (cytosol)
   MetaNetX MNXR28683

103. isoheptadecanoyl-phosphatidylserine decarboxylase, EC 4.1.1.65
   H+ + Phosphatidylserine (15-methyl-hexadecanoyl, iso-C17) → CO2 + Phosphatidylethanolamine (15-methyl-hexadecanoyl, iso-C17)  (cytosol)
   MetaNetX MNXR28689

104. isoheptadecanoyl-phosphatidic acid phosphatase, EC 3.1.3.4
   H2O + 1,2-diisoheptadecanoyl-sn-glycerol 3-phosphate (15-methyl-hexadecanoyl, iso-C17) → 1,2-Diisoheptadecanoyl-sn-glycerol + phosphate  (cytosol)
   MetaNetX MNXR28695

105. isoheptadecanoyl-Diacylglycerol kinase, EC 2.7.1.107
   1,2-Diisoheptadecanoyl-sn-glycerol + ATP → ADP + H+ + 1,2-diisoheptadecanoyl-sn-glycerol 3-phosphate (15-methyl-hexadecanoyl, iso-C17)  (cytosol)
   Genes: WP_000744288.1 or WP_000833759.1 or SAG0011_RS0109580
   MetaNetX MNXR28710

106. glycerol-3-phosphate cytidylyltransferase, EC 2.7.7.39
   CTP + Glycerol 3-phosphate + H+ → CDPglycerol + Diphosphate  (cytosol)
   MetaNetX MNXR99874

107. Glycerol-3-Phosphate Dehydrogenase (NAD), EC 1.1.1.94
   Glycerol 3-phosphate + NAD+ ⇌ Dihydroxyacetone phosphate + H+ + NADH  (cytosol)
   Genes: SAG0011_RS0110330 or SAG0011_RS0110330
   MetaNetX MNXR2438

108. Alkaline Phosphatase, EC 3.1.3.1
   Dihydroxyacetone phosphate + H2O → glycerone + phosphate  (cytosol)
   Genes: WP_000721256.1
   MetaNetX MNXR662

109. glycerol-3-phosphate dehydrogenase (NADP), EC 1.1.1.94
   Glycerol 3-phosphate + NADP+ → Dihydroxyacetone phosphate + H+ + NADPH  (cytosol)
   Genes: SAG0011_RS0110330 or SAG0011_RS0110330
   Rhea 11099; KEGG R00844; MetaNetX MNXR99877

110. glycerol-3-phosphate dehydrogenase (ubiquinone-8), EC 1.1.99.5
   Glycerol 3-phosphate + Ubiquinone-8 → Dihydroxyacetone phosphate + Ubiquinol-8  (cytosol)
   Genes: WP_000166109.1
   MetaNetX MNXR69074

111. glycerol 3 phosphate dehydrogenase FAD, EC 1.1.5.3
   FAD + Glycerol 3-phosphate → Dihydroxyacetone phosphate + FADH2  (cytosol)
   Genes: WP_000166109.1
   MetaNetX MNXR82937

112. glycerol 3 phosphate oxidase, EC 1.1.3.21
   Glycerol 3-phosphate + O2 → Dihydroxyacetone phosphate + Hydrogen peroxide  (cytosol)
   Genes: SAG0011_RS0107995 or WP_000396087.1
   MetaNetX MNXR14674

113. CTP:D-fructose-6-phosphate 1-phosphotransferase
   CTP + D-Fructose 6-phosphate ⇌ CDP + D-Fructose 1,6-bisphosphate + H+  (cytosol)
   Genes: SAG0011_RS0105545

114. diacylglycerol kinase (n-C12:0), EC 2.7.1.107
   1,2-Diacyl-sn-glycerol (didodecanoyl, n-C12:0) + ATP → ADP + H+ + 1,2-didodecanoyl-sn-glycerol 3-phosphate  (cytosol)
   Genes: WP_000744288.1 or SAG0011_RS0109580 or WP_000833759.1
   MetaNetX MNXR94179

115. diacylglycerol kinase (n-C14:0), EC 2.7.1.107
   1,2-Diacyl-sn-glycerol (ditetradecanoyl, n-C14:0) + ATP → ADP + H+ + 1,2-ditetradecanoyl-sn-glycerol 3-phosphate  (cytosol)
   Genes: WP_000744288.1 or SAG0011_RS0109580 or WP_000833759.1
   MetaNetX MNXR94180

116. diacylglycerol kinase (n-C14:1), EC 2.7.1.107
   1,2-Diacyl-sn-glycerol (ditetradec-7-enoyl, n-C14:1) + ATP → ADP + H+ + 1,2-ditetradec-7-enoyl-sn-glycerol 3-phosphate  (cytosol)
   Genes: SAG0011_RS0109580 or WP_000833759.1 or WP_000744288.1
   MetaNetX MNXR94181

117. diacylglycerol kinase (n-C16:0), EC 2.7.1.107
   1,2-Diacyl-sn-glycerol (dihexadecanoyl, n-C16:0) + ATP → ADP + H+ + 1,2-dihexadecanoyl-sn-glycerol 3-phosphate  (cytosol)
   Genes: WP_000744288.1 or SAG0011_RS0109580 or WP_000833759.1
   MetaNetX MNXR82117

118. diacylglycerol kinase (n-C16:1), EC 2.7.1.107
   1,2-Diacyl-sn-glycerol (dihexadec-9-enoyl, n-C16:1) + ATP → ADP + H+ + 1,2-dihexadec-9-enoyl-sn-glycerol 3-phosphate  (cytosol)
   Genes: WP_000833759.1 or SAG0011_RS0109580 or WP_000744288.1
   MetaNetX MNXR94182

119. diacylglycerol kinase (n-C18:1), EC 2.7.1.107
   1,2-Diacyl-sn-glycerol (dioctadec-11-enoyl, n-C18:1) + ATP → ADP + H+ + 1,2-dioctadec-11-enoyl-sn-glycerol 3-phosphate  (cytosol)
   Genes: SAG0011_RS0109580 or WP_000833759.1 or WP_000744288.1
   MetaNetX MNXR94184

120. Ethanolamine-Phosphate Cytidylyltransferase, EC 2.7.7.14
   (2-Aminoethyl)phosphonate + CTP + H+ → CMP-2-aminoethylphosphonate + Diphosphate  (cytosol)
   Genes: SAG0011_RS0107715

121. Glycerophosphodiester Phosphodiesterase (Glycerophosphocholine), EC 3.1.4.2, 3.1.4.46
   sn-Glycero-3-phosphocholine + H2O → Choline + Glycerol 3-phosphate + H+  (cytosol)
   Genes: SAG0011_RS0104225 or WP_000942622.1
   Rhea 16064; KEGG R01030; MetaNetX MNXR100410

122. Choline dehydrogenase (NADP)
   Choline + NADP+ ⇌ betaine aldehyde + H+ + NADPH  (cytosol)
   Genes: WP_001200715.1

123. Choline Kinase, EC 2.7.1.32
   ATP + Choline → ADP + choline phosphate(1-) + H+  (cytosol)
   Genes: SAG0011_RS0102865 or WP_000659719.1
   Rhea 12840; KEGG R01021; MetaNetX MNXR96702

124. Glycerophosphodiester phosphodiesterase (Glycerophosphoethanolamine), EC 3.1.4.46
   sn-Glycero-3-phosphoethanolamine + H2O → Ethanolamine + Glycerol 3-phosphate + H+  (cytosol)
   Genes: SAG0011_RS0104225 or WP_000942622.1
   MetaNetX MNXR2803

125. Glycerophosphodiester phosphodiesterase (Glycerophosphoglycerol), EC 3.1.4.46
   Glycerophosphoglycerol + H2O → Glycerol 3-phosphate + Glycerol + H+  (cytosol)
   Genes: WP_000942622.1 or SAG0011_RS0104225
   MetaNetX MNXR69183

126. anteisopentadecanoyl-Diacylglycerol kinase, EC 2.7.1.107
   1,2-Dianteisopentadecanoyl-sn-glycerol + ATP → ADP + H+ + 1,2-dianteisopentadecanoyl-sn-glycerol 3-phosphate (12-methyl-tetradecanoyl, anteiso-C15)  (cytosol)
   Genes: WP_000744288.1 or WP_000833759.1 or SAG0011_RS0109580
   MetaNetX MNXR28714

127. isohexadecanoyl-Diacylglycerol kinase, EC 2.7.1.107
   1,2-Diisohexadecanoyl-sn-glycerol + ATP → ADP + H+ + 1,2-diisohexadecanoyl-sn-glycerol 3-phosphate (14-methyl-pentadecanoyl, iso-C16)  (cytosol)
   Genes: WP_000744288.1 or SAG0011_RS0109580 or WP_000833759.1
   MetaNetX MNXR28715

128. isopentadecanoyl-Diacylglycerol kinase, EC 2.7.1.107
   1,2-Diisopentadecanoyl-sn-glycerol + ATP → ADP + H+ + 1,2-diisopentadecanoyl-sn-glycerol 3-phosphate (13-methyl-tetradecanoyl, iso-C15)  (cytosol)
   Genes: WP_000744288.1 or WP_000833759.1 or SAG0011_RS0109580
   MetaNetX MNXR28713

129. isotetradecanoyl-Diacylglycerol kinase, EC 2.7.1.107
   1,2-Diisotetradecanoyl-sn-glycerol + ATP → ADP + H+ + 1,2-diisotetradecanoyl-sn-glycerol 3-phosphate (12-methyl-tridecanoyl, iso-C14)  (cytosol)
   Genes: SAG0011_RS0109580 or WP_000833759.1 or WP_000744288.1
   MetaNetX MNXR28712

130. Lysolecithin 2,3-acylmutase
   2-Acyl-Sn-Glycero-3-Phosphocholine ⇌ lysophosphatidylcholine  (cytosol)
   Genes: glmM or SAG0011_RS0100845

131. CTP:N-methylethanolamine-phosphate cytidylyltransferase
   N-methylethanolaminium phosphate(1-) + CTP + H+ ⇌ CDP-N-methylethanolamine + Diphosphate  (cytosol)
   Genes: WP_001865311.1 or SAG0011_RS0106605

132. Phosphoethanolamine Cytidyltransferase, EC 2.7.7.14
   CTP + O-phosphonatoethanaminium(1-) + H+ → CDP-ethanolamine(1-) + Diphosphate  (cytosol)
   Genes: SAG0011_RS0107715
   Rhea 24595; KEGG R02038; MetaNetX MNXR102498

133. Alkyl Acylglycerol Phosphoethanolamine Transferase
   1-alkyl 2-acylglycerol + CDP-ethanolamine(1-) + H+ → 1-alkyl 2-acylglycerol 3-phosphoethanolamine + CMP + H2O  (cytosol)
   Genes: SAG0011_RS0108065 or WP_017767279.1